Integrated stress response (ISR) signaling pathway - Bifidobacterium animalis subsp. lactis V9
KEGG pathway blv04156
Organism: Bifidobacterium animalis subsp. lactis V9 (Prokaryotes > Bacteria > Actinomycetota > Bifidobacterium)
Genes are placed on KEGG's reference pathway by orthology. The organism may not use every step.
Class: Cellular Processes > Cell growth and death

Genes:
BalV_tRNA14: tRNA-Met [K14230]
BalV_tRNA23: tRNA-Met [K14230]
BalV_tRNA48: tRNA-Met [K14230]
dnaK (BalV_1505): molecular chaperone DnaK [K04043]
groEL (BalV_0633): chaperonin GroEL [K04077; EC 5.6.1.7]
